MetaCyc:5-aminoimidazole ribonucleotide biosynthesis I in an organism or community that the file does not name
Subsystem of Model Exported from COBRA Toolbox (emilpaulitz/PCM), a genome-scale metabolic model of an organism or community that the file does not name. It holds 4 reactions and 5 genes.

reaction | equation | compartment | EC | gene rule | PMID
PRAM_GAR lygase | Adenosine 5-triphosphate + Glycine + 5-phospho-beta-D-ribosylaminium -> Adenosine 5-diphosphate + Orthophosphate + H+, proton + 5-phosphoribosylglycineamide | chloroplast | 6.3.4.13 | ATN13_1G18790 | -
5-phosphoribosylamine:diphosphate phospho-alpha-D-ribosyltransferase (glutamate-amidating) | Diphosphate, Pyrophosphate + Glutamate + 5-phospho-beta-D-ribosylaminium <-> H2O, water + Glutamine + 5-Phosphoribosyl 1-pyrophosphate | chloroplast | 2.4.2.14 | ATN13_2G16730 or ATN13_4G42020 or ATN13_4G45990 | -
FGAM_L-glutamate amido-ligase | H2O, water + Adenosine 5-triphosphate + Glutamine + 5-phosphoribosyl-formylglycinamide -> Adenosine 5-diphosphate + Orthophosphate + Glutamate + H+, proton + 5-phosphoribosyl-N-formyl glycineamidine | chloroplast | 6.3.5.3 | - | -
2-Formamido-5-phospo-ribosyl acetamide cyclo-ligase | Adenosine 5-triphosphate + 5-phosphoribosyl-N-formyl glycineamidine -> Adenosine 5-diphosphate + Orthophosphate + H+, proton + 5-Aminoimidazole ribonucleotide | chloroplast | 6.3.3.1 | ATN13_3G50580 | -